Cardiolipin Biosynthesis CL(a-13:0/i-17:0/a-25:0/i-22:0) (SMP0046974, PW047880)

Organism: Homo sapiens
Category: Disease

Summary
Cardiolipin (CL) is an important component of the inner mitochondrial membrane where it constitutes about 20% of the total lipid composition. It is essential for the optimal function of numerous enzymes that are involved in mitochondrial energy metabolism. (Wikipedia) Cardiolipin biosynthesis occurs mainly in the mitochondria, but there also exists an alternative synthesis route for CDP-diacylglycerol that takes place in the endoplasmic reticulum. This second route may supplement this pathway. All membrane-localized enzymes are coloured dark green in the image. First, dihydroxyacetone phosphate (or glycerone phosphate) from glycolysis is used by the cytosolic enzyme glycerol-3-phosphate dehydrogenase [NAD(+)] to synthesize sn-glycerol 3-phosphate. Second, the mitochondrial outer membrane enzyme glycerol-3-phosphate acyltransferase esterifies an acyl-group to the sn-1 position of sn-glycerol 3-phosphate to form 1-acyl-sn-glycerol 3-phosphate (lysophosphatidic acid or LPA). Third, the enzyme 1-acyl-sn-glycerol-3-phosphate acyltransferase converts LPA into phosphatidic acid (PA or 1,2-diacyl-sn-glycerol 3-phosphate) by esterifying an acyl-group to the sn-2 position of the glycerol backbone. PA is then transferred to the inner mitochondrial membrane to continue cardiolipin synthesis. Fourth, magnesium-dependent phosphatidate cytidylyltransferase catalyzes the conversion of PA into CDP-diacylglycerol. Fifth, CDP-diacylglycerol--glycerol-3-phosphate 3-phosphatidyltransferase synthesizes phosphatidylglycerophosphate (PGP). Sixth, phosphatidylglycerophosphatase and protein-tyrosine phosphatase dephosphorylates PGP to form phosphatidylglycerol (PG). Last, cardiolipin synthase catalyzes the synthesis of cardiolipin by transferring a phosphatidyl group from a second CDP-diacylglycerol to PG. It requires a divalent metal cation cofactor. Newly synthesized cardiolipins undergo remodeling, a process carried out by the enzyme tafazzin. A mutated tafazzin gene disrupts this post-synthetic remodeling and causes Barth syndrome (BTHS), an X-linked human disease (PMID: 16973164). BTHS patients seem to lack acyl specificity and consequently, many potential cardiolipin species can exist (PMID: 16226238).

Reactions
1. NADH + Dihydroxyacetone phosphate + Hydrogen Ion => NAD + Glycerol 3-phosphate; enzyme: Glycerol-3-phosphate dehydrogenase [NAD(+)], cytoplasmic (GPD1)
2. Anteisotridecanoyl-CoA + Glycerol 3-phosphate => Coenzyme A + LPA(a-13:0/0:0); enzyme: Glycerol-3-phosphate acyltransferase 1, mitochondrial (GPAM)
3. Isoheptadecanoyl-CoA + LPA(a-13:0/0:0) => Coenzyme A + PA(a-13:0/i-17:0); enzyme: 1-acyl-sn-glycerol-3-phosphate acyltransferase epsilon (AGPAT5)
4. Cytidine triphosphate + PA(a-13:0/i-17:0) => CDP-DG(a-13:0/i-17:0) + Pyrophosphate; enzyme: Phosphatidate cytidylyltransferase 2 (CDS2); EC 2.7.7.41
5. CDP-DG(a-13:0/i-17:0) + Glycerol 3-phosphate => Cytidine monophosphate + PGP(a-13:0/i-17:0); enzyme: CDP-diacylglycerol--glycerol-3-phosphate 3-phosphatidyltransferase, mitochondrial (PGS1); EC 2.7.8.5
6. Water + PGP(a-13:0/i-17:0) => Phosphate + PG(a-13:0/i-17:0); enzyme: Phosphatidylglycerophosphatase and protein-tyrosine phosphatase 1 (PTPMT1)
7. PG(a-13:0/i-17:0) + CDP-DG(a-25:0/i-22:0) => Cytidine monophosphate + CL(a-13:0/i-17:0/a-25:0/i-22:0); enzyme: Cardiolipin synthase (CRLS1)

Linked pathways
Glycolysis via Dihydroxyacetone phosphate

Proteins
Phosphatidate cytidylyltransferase 2 (CDS2, O95674); Cardiolipin synthase (CRLS1, Q9UJA2); CDP-diacylglycerol--glycerol-3-phosphate 3-phosphatidyltransferase, mitochondrial (PGS1, Q32NB8); Glycerol-3-phosphate acyltransferase 1, mitochondrial (GPAM, Q9HCL2); Glycerol-3-phosphate dehydrogenase [NAD(+)], cytoplasmic (GPD1, P21695); Phosphatidylglycerophosphatase and protein-tyrosine phosphatase 1 (PTPMT1, Q8WUK0); 1-acyl-sn-glycerol-3-phosphate acyltransferase epsilon (AGPAT5, Q9NUQ2)

Metabolites
Anteisotridecanoyl-CoA; CDP-DG(a-13:0/i-17:0); CDP-DG(a-25:0/i-22:0); CL(a-13:0/i-17:0/a-25:0/i-22:0); Coenzyme A; Cytidine monophosphate; Cytidine triphosphate; Dihydroxyacetone phosphate; Glycerol 3-phosphate; Hydrogen Ion; Isoheptadecanoyl-CoA; LPA(a-13:0/0:0); NAD; NADH; PA(a-13:0/i-17:0); PG(a-13:0/i-17:0); PGP(a-13:0/i-17:0); Phosphate; Pyrophosphate; Water

References
PMID 16678169, PMID 21173190, PMID 22409430, PMID 18238778, PMID 16460752, PMID 24549054, PMID 7772607, PMID 14702039, PMID 17974005